Alternate Carbon source in an organism or community that the file does not name
Subsystem of SRR9220240.asm1 (Gibbons-Lab/2021_microbiome_course_data), a genome-scale metabolic model of an organism or community that the file does not name. It holds 3 reactions and 5 genes.
The model file names no subsystems; reactions are grouped by the subsystem or pathway that their identifiers have in BiGG, VMH, KEGG or MetaCyc, so a group may be only a fragment of its pathway.

reaction | equation | compartment | EC | gene rule | PMID
GALAMPTSpp: D Galactosamine transport via PEPPyr  periplasm | D Galactosamine C6H13NO5 [periplasm] + Phosphoenolpyruvate [cytosol] → D Galactosamine 6 phosphate C6H14NO8P [cytosol] + Pyruvate [cytosol] | several | - | k141_1856_124 and k141_1856_125 and k141_1856_130 | -
GALAM6PISO: N Acetyl D Galactosamine 6 phosphate isomerase | D Galactosamine 6 phosphate C6H14NO8P + H2O → Ammonium + D-Tagatose 6-phosphate | cytosol | 5.3.1.- | k141_1856_123 | -
RAFHpp: Raffinose hydrolase | H2O + Raffinose → D-Fructose + Melibiose | periplasm | 3.2.1.26 | k141_1183_34 | -

Genes: k141_1856_123, k141_1856_124, k141_1856_125, k141_1856_130, k141_1183_34